AGORA2 Streptococcus macedonicus 679: Galactose metabolism
Organism: Streptococcus macedonicus 679
9 reactions and 12 genes.

1. 6-phospho-beta-galactosidase (6PGALSZ), EC 3.2.1.85
   H2O + Lactose 6-phosphate <=> 6-Phospho-D-galactose + D-glucose  (cytosol)

2. 6-phospho-beta-galactosidase (6PGALSZ2i), EC 3.2.1.85
   H2O + Lactose 6-phosphate <=> 6-Phospho-D-galactose + beta D-glucose  (cytosol)
   Genes: SMA679_RS05610 or SMA679_RS01340

3. galactose-6-phosphate isomerase (GAL6PI), EC 5.3.1.26
   6-Phospho-D-galactose <=> D-Tagatose 6-phosphate  (cytosol)
   Genes: (SMA679_RS05675 or SMA679_RS01295) or (SMA679_RS05670 or SMA679_RS01300)

4. Galactokinase (GALK), EC 2.7.1.6
   ATP + D-Galactose => ADP + D-galactopyranose 1-phosphate + H+  (cytosol)
   Genes: SMA679_RS01400

5. Galactose-1-Phosphate Uridylyltransferase (GALT), EC 2.7.7.10, 2.7.7.64
   D-galactopyranose 1-phosphate + H+ + UTP <=> Diphosphate + UDP-D-galactose(2-)  (cytosol)
   Genes: SMA679_RS01405

6. UDPglucose 4-Epimerase (UDPG4E), EC 5.1.3.2
   UDPglucose <=> UDP-D-galactose(2-)  (cytosol)
   Genes: SMA679_RS01410

7. UDPglucose-Hexose-1-Phosphate Uridylyltransferase (UGLT), EC 2.7.7.12
   D-galactopyranose 1-phosphate + UDPglucose <=> D-Glucose 1-phosphate + UDP-D-galactose(2-)  (cytosol)

8. UTP-Glucose-1-Phosphate Uridylyltransferase (GALU), EC 2.7.7.9
   D-Glucose 1-phosphate + H+ + UTP <=> Diphosphate + UDPglucose  (cytosol)
   Genes: SMA679_RS09715

9. Tagatose-bisphosphate aldolase (TGBPA), EC 4.1.2.40
   D-Tagatose 1,6-biphosphate <=> Dihydroxyacetone phosphate + Glyceraldehyde 3-phosphate  (cytosol)
   Genes: SMA679_RS05660 or SMA679_RS01310